Leucine, Isoleucine and Valine metabolism;Fatty acids elongation in an organism or community that the file does not name
Subsystem of pcyn (Chenmengpin/computational-biology), a genome-scale metabolic model of an organism or community that the file does not name. It holds 3 reactions and 2 genes.

reaction | equation | compartment | EC | gene rule | PMID
3-hydroxyacyl-CoAdehydratase(3-hydroxyisobutyryl-CoA)(mitochondria) | 2-Methylprop-2-enoyl-CoA + H2O -> (S)-3-Hydroxyisobutyryl-CoA | cytosol | 4.2.1.17 | PCYB_061150 or PCYB_133320 | -
3-hydroxyacyl-CoAdehydratase | 3-Methylbut-2-enoyl-CoA + H2O -> 3-Hydroxyisovaleryl-CoA | cytosol | - | PCYB_133320 or PCYB_061150 | -
2-Methylprop-2-enoyl-CoA(2-Methylbut-2-enoyl-CoA) | trans-2-Methylbut-2-enoyl-CoA + H2O -> (S)-3-Hydroxy-2-methylbutyryl-CoA | cytosol | 4.2.1.17 | PCYB_133320 or PCYB_061150 | -